A KEGG organism pathway
Organism: Vigna unguiculata (cowpea) (Eukaryotes > Plants > Eudicots > Pea family) (part 3 of 14)
Derived from the reference map by orthology, which does not show that the pathway is active here.

Reaction sequence 14 (genes listed for only part of it):
1) Geranylgeranyl diphosphate <=> Prephytoene diphosphate. 2 Geranylgeranyl diphosphate <=> Diphosphate + Prephytoene diphosphate (R02065, EC 2.5.1.32). Catalysed by 15-cis-phytoene synthase: 114186965, 114193518, 114194433, PSY (114194468).
2) Prephytoene diphosphate <=> 15-cis-Phytoene. Prephytoene diphosphate <=> Diphosphate + 15-cis-Phytoene (R04218, EC 2.5.1.32). Catalysed by 15-cis-phytoene synthase: 114186965, 114193518, 114194433, PSY.
3) 15-cis-Phytoene <=> 15,9'-dicis-Phytofluene. 15-cis-Phytoene + Plastoquinone <=> 15,9'-dicis-Phytofluene + Plastoquinol (R09653, EC 1.3.5.5). Catalysed by 15-cis-phytoene desaturase: PDS3 (114194529).
4) 15,9'-dicis-Phytofluene <=> 9,15,9'-tricis-zeta-Carotene. 15,9'-dicis-Phytofluene + Plastoquinone <=> 9,15,9'-tricis-zeta-Carotene + Plastoquinol (R09654, EC 1.3.5.5). Catalysed by 15-cis-phytoene desaturase: PDS3.
5) 9,15,9'-tricis-zeta-Carotene <=> 9,9'-dicis-zeta-Carotene (R09655, EC 5.2.1.12). Catalysed by zeta-carotene isomerase: Z-ISO (114195875).
6) 9,9'-dicis-zeta-Carotene <=> 7,9,9'-tricis-Neurosporene. 9,9'-dicis-zeta-Carotene + Quinone <=> 7,9,9'-tricis-Neurosporene + Hydroquinone (R09656, EC 1.3.5.6). Catalysed by zeta-carotene desaturase: ZDS (114191961).
7) 7,9,9'-tricis-Neurosporene <=> 7,9,7',9'-tetracis-Lycopene. 7,9,9'-tricis-Neurosporene + Quinone <=> 7,9,7',9'-tetracis-Lycopene + Hydroquinone (R09658, EC 1.3.5.6). Catalysed by zeta-carotene desaturase: ZDS.
8) 7,9,7',9'-tetracis-Lycopene <=> Lycopene (R07512, EC 5.2.1.13). Catalysed by prolycopene isomerase: CRTISO (114192437).
9) From the product of step 2: 15-cis-Phytoene <=> all-trans-Phytofluene. Reaction R09692. No gene is listed for this step.
10) all-trans-Phytofluene <=> all-trans-zeta-Carotene. all-trans-Phytofluene + Acceptor <=> all-trans-zeta-Carotene + Reduced acceptor (R04787, EC 1.3.5.5). Catalysed by 15-cis-phytoene desaturase: PDS3.
11) all-trans-zeta-Carotene <=> all-trans-Neurosporene. all-trans-zeta-Carotene + Reduced acceptor + Oxygen <=> all-trans-Neurosporene + 2 H2O + Acceptor (R04798, EC 1.3.5.6). Catalysed by zeta-carotene desaturase: ZDS.
12) all-trans-Neurosporene <=> Lycopene. all-trans-Neurosporene + Reduced acceptor + Oxygen <=> Lycopene + Acceptor + 2 H2O (R04800, EC 1.3.5.6). Catalysed by zeta-carotene desaturase: ZDS.

Reaction sequence 15:
1) D-Ribulose 1,5-bisphosphate <=> 2-Phosphoglycolate + 3-Phospho-D-glycerate. D-Ribulose 1,5-bisphosphate + Oxygen <=> 3-Phospho-D-glycerate + 2-Phosphoglycolate (R03140, EC 4.1.1.39). Catalysed by ribulose-bisphosphate carboxylase large chain: 114188473, rbcL; ribulose-bisphosphate carboxylase small chain: 114176527, 114180221, 114181279, 114181705.
2) 2-Phosphoglycolate <=> Glycolate. 2-Phosphoglycolate + H2O <=> Glycolate + Orthophosphate (R01334, EC 3.1.3.18). Catalysed by phosphoglycolate phosphatase: 114183277, PGLP2 (114187066).
3) Glycolate + Oxygen <=> Glyoxylate + Hydrogen peroxide (R00475, EC 1.1.3.15). Catalysed by (S)-2-hydroxy-acid oxidase: 114179213, 114191694.
4) Hydrogen peroxide => Oxygen. 2 Hydrogen peroxide <=> Oxygen + 2 H2O (R00009, EC 1.11.1.6). Catalysed by catalase: 114163102, 114194602.
5) From the product of step 3: Glyoxylate + L-Glutamate <=> 2-Oxoglutarate + Glycine. Glycine + 2-Oxoglutarate <=> Glyoxylate + L-Glutamate (R00372, EC 2.6.1.4, 2.6.1.44). Catalysed by alanine-glyoxylate transaminase / (R)-3-amino-2-methylpropionate-pyruvate transaminase: 114165730, AGT2 (114179367), 114186135; alanine-glyoxylate transaminase / serine-glyoxylate transaminase / serine-pyruvate transaminase: AGT (114186661); glutamate--glyoxylate aminotransferase: AOAT2 (114173720).
- Alternative to step 5: Glyoxylate <=> Glycine. L-Alanine + Glyoxylate <=> Pyruvate + Glycine (R00369, EC 2.6.1.44). Catalysed by alanine-glyoxylate transaminase / (R)-3-amino-2-methylpropionate-pyruvate transaminase: 114165730, AGT2, 114186135; alanine-glyoxylate transaminase / serine-glyoxylate transaminase / serine-pyruvate transaminase: AGT; glutamate--glyoxylate aminotransferase: AOAT2.
6) Glycine <=> L-Serine. 5,10-Methylenetetrahydrofolate + Glycine + H2O <=> Tetrahydrofolate + L-Serine (R00945, EC 2.1.2.1). Catalysed by glycine hydroxymethyltransferase: 114163192, 114176110, 114179054, 114179474, 114187847, 114187885, 114194504.
7) L-Serine + Glyoxylate <=> Hydroxypyruvate + Glycine (R00588, EC 2.6.1.45). Catalysed by alanine-glyoxylate transaminase / serine-glyoxylate transaminase / serine-pyruvate transaminase: AGT.
8) Hydroxypyruvate <=> D-Glycerate. D-Glycerate + NAD+ <=> Hydroxypyruvate + NADH + H+ (R01388, EC 1.1.1.29, 1.1.1.81). Catalysed by glycerate dehydrogenase: HPR (114190526); glyoxylate/hydroxypyruvate reductase: 114167510. Alternatively: D-Glycerate + NADP+ <=> Hydroxypyruvate + NADPH + H+ (R01392, EC 1.1.1.79, 1.1.1.81). Catalysed by glyoxylate/hydroxypyruvate reductase: 114167510; glyoxylate/succinic semialdehyde reductase: 114165868, GLYR2 (114185466).
9) D-Glycerate <=> 3-Phospho-D-glycerate. ATP + D-Glycerate <=> ADP + 3-Phospho-D-glycerate (R01514, EC 2.7.1.31). Catalysed by D-glycerate 3-kinase: 114183317.
10) From the product of step 7: Glycine <=> Ammonia. Glycine + Tetrahydrofolate + NAD+ <=> 5,10-Methylenetetrahydrofolate + Ammonia + CO2 + NADH + H+ (R01221, EC 1.4.1.27). Catalysed by glycine cleavage system P protein (glycine dehydrogenase): 114162333, 114193401; dihydrolipoyl dehydrogenase: 114175599, FLBR, 114195929; glycine cleavage system T protein (aminomethyltransferase): 114178290, 114187378; glycine cleavage system H protein: 114173111, 114174938, 114190292.

Reaction sequence 16:
1) 5-Phospho-alpha-D-ribose 1-diphosphate <=> 1-(5-Phospho-D-ribosyl)-ATP. 1-(5-Phospho-D-ribosyl)-ATP + Diphosphate <=> ATP + 5-Phospho-alpha-D-ribose 1-diphosphate (R01071, EC 2.4.2.17). Catalysed by ATP phosphoribosyltransferase: 114189083.
2) 1-(5-Phospho-D-ribosyl)-ATP <=> Phosphoribosyl-AMP. 1-(5-Phospho-D-ribosyl)-ATP + H2O <=> Phosphoribosyl-AMP + Diphosphate (R04035, EC 3.6.1.31). Catalysed by phosphoribosyl-AMP cyclohydrolase / phosphoribosyl-ATP pyrophosphohydrolase: AT-IE (114194170).
3) Phosphoribosyl-AMP <=> 5-(5-Phospho-D-ribosylaminoformimino)-1-(5-phosphoribosyl)-imidazole-4-carboxamide. Phosphoribosyl-AMP + H2O <=> 5-(5-Phospho-D-ribosylaminoformimino)-1-(5-phosphoribosyl)-imidazole-4-carboxamide (R04037, EC 3.5.4.19). Catalysed by phosphoribosyl-AMP cyclohydrolase / phosphoribosyl-ATP pyrophosphohydrolase: AT-IE.
4) 5-(5-Phospho-D-ribosylaminoformimino)-1-(5-phosphoribosyl)-imidazole-4-carboxamide <=> N-(5'-Phospho-D-1'-ribulosylformimino)-5-amino-1-(5''-phospho-D-ribosyl)-4-imidazolecarboxamide (R04640, EC 5.3.1.16). Catalysed by phosphoribosylformimino-5-aminoimidazole carboxamide ribotide isomerase: 114163031, 114164276.
5) N-(5'-Phospho-D-1'-ribulosylformimino)-5-amino-1-(5''-phospho-D-ribosyl)-4-imidazolecarboxamide <=> D-erythro-1-(Imidazol-4-yl)glycerol 3-phosphate. N-(5'-Phospho-D-1'-ribulosylformimino)-5-amino-1-(5''-phospho-D-ribosyl)-4-imidazolecarboxamide + L-Glutamine <=> D-erythro-1-(Imidazol-4-yl)glycerol 3-phosphate + 1-(5'-Phosphoribosyl)-5-amino-4-imidazolecarboxamide + L-Glutamate (R04558, EC 4.3.2.10). Catalysed by imidazole glycerol-phosphate synthase: AT-HF (114187760).
6) D-erythro-1-(Imidazol-4-yl)glycerol 3-phosphate <=> 3-(Imidazol-4-yl)-2-oxopropyl phosphate. D-erythro-1-(Imidazol-4-yl)glycerol 3-phosphate <=> 3-(Imidazol-4-yl)-2-oxopropyl phosphate + H2O (R03457, EC 4.2.1.19). Catalysed by imidazoleglycerol-phosphate dehydratase: 114190156, 114190433.
7) 3-(Imidazol-4-yl)-2-oxopropyl phosphate <=> L-Histidinol phosphate. L-Histidinol phosphate + 2-Oxoglutarate <=> 3-(Imidazol-4-yl)-2-oxopropyl phosphate + L-Glutamate (R03243, EC 2.6.1.9). Catalysed by histidinol-phosphate aminotransferase: 114182268.
8) L-Histidinol phosphate <=> L-Histidinol. L-Histidinol phosphate + H2O <=> L-Histidinol + Orthophosphate (R03013, EC 3.1.3.15). Catalysed by inositol-phosphate phosphatase / L-galactose 1-phosphate phosphatase / histidinol-phosphatase: IMPL2 (114163228).
9) L-Histidinol <=> L-Histidinal. L-Histidinol + NAD+ <=> L-Histidinal + NADH + H+ (R03012, EC 1.1.1.23). Catalysed by histidinol dehydrogenase: 114176629, 114187955.
10) L-Histidinal <=> L-Histidine. L-Histidinal + H2O + NAD+ <=> L-Histidine + NADH + H+ (R01163, EC 1.1.1.23). Catalysed by histidinol dehydrogenase: 114176629, 114187955.

Reaction sequence 17 (genes listed for only part of it):
1) 5-Phospho-alpha-D-ribose 1-diphosphate + L-Glutamine <=> 5-Phosphoribosylamine. 5-Phosphoribosylamine + Diphosphate + L-Glutamate <=> L-Glutamine + 5-Phospho-alpha-D-ribose 1-diphosphate + H2O (R01072, EC 2.4.2.14). Catalysed by amidophosphoribosyltransferase: 114163997, 114169705.
2) 5-Phosphoribosylamine <=> 5'-Phosphoribosylglycinamide. ATP + 5-Phosphoribosylamine + Glycine <=> ADP + Orthophosphate + 5'-Phosphoribosylglycinamide (R04144, EC 6.3.4.13). Catalysed by phosphoribosylamine---glycine ligase: PUR2 (114192128).
3) 5'-Phosphoribosylglycinamide <=> 5'-Phosphoribosyl-N-formylglycinamide. 10-Formyltetrahydrofolate + 5'-Phosphoribosylglycinamide <=> Tetrahydrofolate + 5'-Phosphoribosyl-N-formylglycinamide (R04325, EC 2.1.2.2). Catalysed by phosphoribosylglycinamide formyltransferase: PUR3 (114188452), 114195382.
4) 5'-Phosphoribosyl-N-formylglycinamide <=> 2-(Formamido)-N1-(5'-phosphoribosyl)acetamidine. ATP + 5'-Phosphoribosyl-N-formylglycinamide + L-Glutamine + H2O <=> ADP + Orthophosphate + 2-(Formamido)-N1-(5'-phosphoribosyl)acetamidine + L-Glutamate (R04463, EC 6.3.5.3). Catalysed by phosphoribosylformylglycinamidine synthase: 114163226.
5) 2-(Formamido)-N1-(5'-phosphoribosyl)acetamidine <=> Aminoimidazole ribotide. ATP + 2-(Formamido)-N1-(5'-phosphoribosyl)acetamidine <=> ADP + Orthophosphate + Aminoimidazole ribotide (R04208, EC 6.3.3.1). Catalysed by phosphoribosylformylglycinamidine cyclo-ligase: PUR5 (114179346).
6) Aminoimidazole ribotide <=> 5-Carboxyamino-1-(5-phospho-D-ribosyl)imidazole. Reaction R07404. No gene is listed for this step.
7) 5-Carboxyamino-1-(5-phospho-D-ribosyl)imidazole <=> 1-(5-Phospho-D-ribosyl)-5-amino-4-imidazolecarboxylate. Reaction R07405. No gene is listed for this step.
- Alternative to steps 6-7: Aminoimidazole ribotide <=> 1-(5-Phospho-D-ribosyl)-5-amino-4-imidazolecarboxylate. 1-(5-Phospho-D-ribosyl)-5-amino-4-imidazolecarboxylate <=> Aminoimidazole ribotide + CO2 (R04209, EC 4.1.1.21). Catalysed by phosphoribosylaminoimidazole carboxylase: 114190497.
8) 1-(5-Phospho-D-ribosyl)-5-amino-4-imidazolecarboxylate <=> 1-(5'-Phosphoribosyl)-5-amino-4-(N-succinocarboxamide)-imidazole. ATP + 1-(5-Phospho-D-ribosyl)-5-amino-4-imidazolecarboxylate + L-Aspartate <=> ADP + Orthophosphate + 1-(5'-Phosphoribosyl)-5-amino-4-(N-succinocarboxamide)-imidazole (R04591, EC 6.3.2.6). Catalysed by phosphoribosylaminoimidazole-succinocarboxamide synthase: PUR7 (114193143).
9) 1-(5'-Phosphoribosyl)-5-amino-4-(N-succinocarboxamide)-imidazole <=> 1-(5'-Phosphoribosyl)-5-amino-4-imidazolecarboxamide. 1-(5'-Phosphoribosyl)-5-amino-4-(N-succinocarboxamide)-imidazole <=> Fumarate + 1-(5'-Phosphoribosyl)-5-amino-4-imidazolecarboxamide (R04559, EC 4.3.2.2). Catalysed by adenylosuccinate lyase: 114194684.
10) 1-(5'-Phosphoribosyl)-5-amino-4-imidazolecarboxamide <=> 1-(5'-Phosphoribosyl)-5-formamido-4-imidazolecarboxamide. 10-Formyltetrahydrofolate + 1-(5'-Phosphoribosyl)-5-amino-4-imidazolecarboxamide <=> Tetrahydrofolate + 1-(5'-Phosphoribosyl)-5-formamido-4-imidazolecarboxamide (R04560, EC 2.1.2.3). Catalysed by phosphoribosylaminoimidazolecarboxamide formyltransferase / IMP cyclohydrolase: 114182282.
11) 1-(5'-Phosphoribosyl)-5-formamido-4-imidazolecarboxamide <=> IMP. IMP + H2O <=> 1-(5'-Phosphoribosyl)-5-formamido-4-imidazolecarboxamide (R01127, EC 3.5.4.10). Catalysed by phosphoribosylaminoimidazolecarboxamide formyltransferase / IMP cyclohydrolase: 114182282.

Reaction sequence 18 (genes listed for only part of it):
1) L-Methionine <=> S-Adenosyl-L-methionine. Orthophosphate + Diphosphate + S-Adenosyl-L-methionine <=> ATP + L-Methionine + H2O (R00177, EC 2.5.1.6). Catalysed by S-adenosylmethionine synthetase: 114163714, 114175732, 114176042, 114177421, 114179098, 114179423, MAT3 (114190263), 114192149, 114192426.
2) S-Adenosyl-L-methionine <=> S-Adenosylmethioninamine. S-Adenosyl-L-methionine + H+ <=> S-Adenosylmethioninamine + CO2 (R00178, EC 4.1.1.50). Catalysed by S-adenosylmethionine decarboxylase: 114170837, 114176872, 114179610, 114185260, BUD2 (114187537).
3) S-Adenosylmethioninamine <=> 5'-Methylthioadenosine. S-Adenosylmethioninamine + Putrescine <=> 5'-Methylthioadenosine + Spermidine (R01920, EC 2.5.1.16). Catalysed by spermidine synthase: 114164624, SPDS3 (114164856), 114174340, SPDS1 (114177712), 114179506.
4) 5'-Methylthioadenosine <=> 5-Methylthio-D-ribose. 5'-Methylthioadenosine + H2O <=> Adenine + 5-Methylthio-D-ribose (R01401, EC 3.2.2.16). Catalysed by 5'-methylthioadenosine nucleosidase: 114196149, 114196248.
5) 5-Methylthio-D-ribose <=> S-Methyl-5-thio-D-ribose 1-phosphate. ATP + 5-Methylthio-D-ribose <=> ADP + S-Methyl-5-thio-D-ribose 1-phosphate (R04143, EC 2.7.1.100). Catalysed by 5-methylthioribose kinase: 114169436, MTK (114192531).
6) S-Methyl-5-thio-D-ribose 1-phosphate <=> S-Methyl-5-thio-D-ribulose 1-phosphate (R04420, EC 5.3.1.23). Catalysed by methylthioribose-1-phosphate isomerase: 114164387.
7) S-Methyl-5-thio-D-ribulose 1-phosphate <=> 2,3-Diketo-5-methylthiopentyl-1-phosphate. S-Methyl-5-thio-D-ribulose 1-phosphate <=> 2,3-Diketo-5-methylthiopentyl-1-phosphate + H2O (R07392, EC 4.2.1.109). Catalysed by methylthioribulose 1-phosphate dehydratase / enolase-phosphatase E1: 114185528.
8) 2,3-Diketo-5-methylthiopentyl-1-phosphate <=> 2-Hydroxy-3-keto-5-methylthiopentenyl-1-phosphate. Reaction R07393. No gene is listed for this step.
9) 2-Hydroxy-3-keto-5-methylthiopentenyl-1-phosphate <=> 1,2-Dihydroxy-5-(methylthio)pent-1-en-3-one. Reaction R07394. No gene is listed for this step.
- Alternative to steps 8-9: 2,3-Diketo-5-methylthiopentyl-1-phosphate <=> 1,2-Dihydroxy-5-(methylthio)pent-1-en-3-one. 2,3-Diketo-5-methylthiopentyl-1-phosphate + H2O <=> 1,2-Dihydroxy-5-(methylthio)pent-1-en-3-one + Orthophosphate (R07395, EC 3.1.3.77). Catalysed by methylthioribulose 1-phosphate dehydratase / enolase-phosphatase E1: 114185528.
10) 1,2-Dihydroxy-5-(methylthio)pent-1-en-3-one <=> 4-Methylthio-2-oxobutanoic acid. 1,2-Dihydroxy-5-(methylthio)pent-1-en-3-one + Oxygen <=> 4-Methylthio-2-oxobutanoic acid + Formate (R07364, EC 1.13.11.54). Catalysed by 1,2-dihydroxy-3-keto-5-methylthiopentene dioxygenase: ARD4 (114191102), 114192822.
11) 4-Methylthio-2-oxobutanoic acid => L-Methionine. 4-Methylthio-2-oxobutanoic acid + L-Glutamate <=> L-Methionine + 2-Oxoglutarate (R07396, EC 2.6.1.5). Catalysed by tyrosine aminotransferase: TAT7 (114170080), 114185646. Alternatively: L-Glutamine + 4-Methylthio-2-oxobutanoic acid <=> 2-Oxoglutaramate + L-Methionine (R12507, EC 2.6.1.117). Catalysed by L-glutamine---4-(methylsulfanyl)-2-oxobutanoate aminotransferase: 114162587, 114164181.

Reaction sequence 19:
1) L-Glutamate <=> L-Glutamyl-tRNA(Glu). tRNA(Glu) + L-Glutamate + ATP <=> L-Glutamyl-tRNA(Glu) + Diphosphate + AMP (R05578, EC 6.1.1.17). Catalysed by glutamyl-tRNA synthetase: ERS (114167230), 114191611.
2) L-Glutamyl-tRNA(Glu) <=> (S)-4-Amino-5-oxopentanoate. L-Glutamyl-tRNA(Glu) + NADPH + H+ <=> (S)-4-Amino-5-oxopentanoate + tRNA(Glu) + NADP+ (R04109, EC 1.2.1.70). Catalysed by glutamyl-tRNA reductase: 114163844, 114179664, 114193186.
3) (S)-4-Amino-5-oxopentanoate <=> 5-Aminolevulinate. 5-Aminolevulinate <=> (S)-4-Amino-5-oxopentanoate (R02272, EC 5.4.3.8). Catalysed by glutamate-1-semialdehyde 2,1-aminomutase: 114163081.
4) 5-Aminolevulinate <=> Porphobilinogen. 2 5-Aminolevulinate <=> Porphobilinogen + 2 H2O (R00036, EC 4.2.1.24). Catalysed by porphobilinogen synthase: 114163353.
5) Porphobilinogen <=> Hydroxymethylbilane. 4 Porphobilinogen + H2O <=> Hydroxymethylbilane + 4 Ammonia (R00084, EC 2.5.1.61). Catalysed by hydroxymethylbilane synthase: 114168924, 114174697.
6) Hydroxymethylbilane <=> Uroporphyrinogen III. Hydroxymethylbilane <=> Uroporphyrinogen III + H2O (R03165, EC 4.2.1.75). Catalysed by uroporphyrinogen-III synthase: HEMD (114164138).
7) Uroporphyrinogen III <=> Coproporphyrinogen III. Uroporphyrinogen III <=> Coproporphyrinogen III + 4 CO2 (R03197, EC 4.1.1.37). Catalysed by uroporphyrinogen decarboxylase: HEME2 (114164330), HEME1 (114186306).
8) Coproporphyrinogen III <=> Protoporphyrinogen IX. Coproporphyrinogen III + Oxygen <=> Protoporphyrinogen IX + 2 CO2 + 2 H2O (R03220, EC 1.3.3.3). Catalysed by coproporphyrinogen III oxidase: 114194137.
9) Protoporphyrinogen IX <=> Protoporphyrin. Protoporphyrinogen IX + 3 Oxygen <=> Protoporphyrin + 3 Hydrogen peroxide (R03222, EC 1.3.3.4). Catalysed by protoporphyrinogen/coproporphyrinogen III oxidase: 114192442, HEMG2 (114192750).
10) Protoporphyrin <=> Heme. Protoporphyrin + Fe2+ <=> Heme + 2 H+ (R00310, EC 4.98.1.1). Catalysed by protoporphyrin/coproporphyrin ferrochelatase: 114175726, FC1 (114181788), 114195860.

Reaction sequence 20 (genes listed for only part of it):
1) Chorismate <=> Isochorismate (R01717, EC 5.4.4.2). Catalysed by menaquinone-specific isochorismate synthase: 114165741; isochorismate synthase / 2-succinyl-5-enolpyruvyl-6-hydroxy-3-cyclohexene-1-carboxylate synthase / 2-succinyl-6-hydroxy-2,4-cyclohexadiene-1-carboxylate synthase / o-succinylbenzoate synthase: PHYLLO (114181785).
2) Isochorismate <=> 2-Succinyl-5-enolpyruvyl-6-hydroxy-3-cyclohexene-1-carboxylate. Isochorismate + 2-Oxoglutarate <=> 2-Succinyl-5-enolpyruvyl-6-hydroxy-3-cyclohexene-1-carboxylate + CO2 (R08165, EC 2.2.1.9). Catalysed by isochorismate synthase / 2-succinyl-5-enolpyruvyl-6-hydroxy-3-cyclohexene-1-carboxylate synthase / 2-succinyl-6-hydroxy-2,4-cyclohexadiene-1-carboxylate synthase / o-succinylbenzoate synthase: PHYLLO.
3) 2-Succinyl-5-enolpyruvyl-6-hydroxy-3-cyclohexene-1-carboxylate <=> (1R,6R)-6-Hydroxy-2-succinylcyclohexa-2,4-diene-1-carboxylate. 2-Succinyl-5-enolpyruvyl-6-hydroxy-3-cyclohexene-1-carboxylate <=> (1R,6R)-6-Hydroxy-2-succinylcyclohexa-2,4-diene-1-carboxylate + Pyruvate (R08166, EC 4.2.99.20). Catalysed by isochorismate synthase / 2-succinyl-5-enolpyruvyl-6-hydroxy-3-cyclohexene-1-carboxylate synthase / 2-succinyl-6-hydroxy-2,4-cyclohexadiene-1-carboxylate synthase / o-succinylbenzoate synthase: PHYLLO.
4) (1R,6R)-6-Hydroxy-2-succinylcyclohexa-2,4-diene-1-carboxylate <=> 2-Succinylbenzoate. 2-Succinylbenzoate + H2O <=> (1R,6R)-6-Hydroxy-2-succinylcyclohexa-2,4-diene-1-carboxylate (R04031, EC 4.2.1.113). Catalysed by isochorismate synthase / 2-succinyl-5-enolpyruvyl-6-hydroxy-3-cyclohexene-1-carboxylate synthase / 2-succinyl-6-hydroxy-2,4-cyclohexadiene-1-carboxylate synthase / o-succinylbenzoate synthase: PHYLLO.
5) 2-Succinylbenzoate <=> 2-Succinylbenzoyl-CoA. ATP + 2-Succinylbenzoate + CoA <=> AMP + Diphosphate + 2-Succinylbenzoyl-CoA (R04030, EC 6.2.1.26). Catalysed by o-succinylbenzoate---CoA ligase: AAE14 (114187026).
6) 2-Succinylbenzoyl-CoA <=> 1,4-Dihydroxy-2-naphthoyl-CoA. 2-Succinylbenzoyl-CoA <=> 1,4-Dihydroxy-2-naphthoyl-CoA + H2O (R07263, EC 4.1.3.36). Catalysed by naphthoate synthase: ECHID (114176181).
7) 1,4-Dihydroxy-2-naphthoyl-CoA <=> 1,4-Dihydroxy-2-naphthoate. 1,4-Dihydroxy-2-naphthoyl-CoA + H2O <=> 1,4-Dihydroxy-2-naphthoate + CoA (R07262, EC 3.1.2.28). Catalysed by 1,4-dihydroxy-2-naphthoyl-CoA hydrolase: 114164394, 114183635.
8) 1,4-Dihydroxy-2-naphthoate <=> 2-Carboxy-1,4-naphthoquinone. Reaction R12254. No gene is listed for this step.
9) 2-Carboxy-1,4-naphthoquinone + Phytyl diphosphate <=> 2-Phytyl-1,4-naphthoquinone. Phytyl diphosphate + 2-Carboxy-1,4-naphthoquinone <=> 2-Phytyl-1,4-naphthoquinone + Diphosphate + CO2 (R12255, EC 2.5.1.130). Catalysed by 2-carboxy-1,4-naphthoquinone phytyltransferase: ABC4 (114176967).
10) 2-Phytyl-1,4-naphthoquinone <=> Demethylphylloquinol. 2-Phytyl-1,4-naphthoquinone + NADPH + H+ <=> Demethylphylloquinol + NADP+ (R11061, EC 1.6.5.12). Catalysed by demethylphylloquinone reductase: NDC1 (114174969).
11) Demethylphylloquinol <=> Phylloquinol. Demethylphylloquinol + S-Adenosyl-L-methionine <=> Phylloquinol + S-Adenosyl-L-homocysteine (R04994, EC 2.1.1.329). Catalysed by demethylphylloquinol methyltransferase: MENG (114173432).

Reaction sequence 21:
1) GTP <=> 2,5-Diamino-6-(5-phospho-D-ribosylamino)pyrimidin-4(3H)-one. GTP + 4 H2O <=> Formate + 2,5-Diamino-6-(5-phospho-D-ribosylamino)pyrimidin-4(3H)-one + 2 Orthophosphate (R00425, EC 3.5.4.25). Catalysed by 3,4-dihydroxy 2-butanone 4-phosphate synthase / GTP cyclohydrolase II: 114178695, RIBA3 (114183257), GCH (114188140).
2) 2,5-Diamino-6-(5-phospho-D-ribosylamino)pyrimidin-4(3H)-one <=> 5-Amino-6-(5'-phosphoribosylamino)uracil. 2,5-Diamino-6-(5-phospho-D-ribosylamino)pyrimidin-4(3H)-one + H2O <=> 5-Amino-6-(5'-phosphoribosylamino)uracil + Ammonia (R03459, EC 3.5.4.26). Catalysed by diaminohydroxyphosphoribosylaminopyrimidine deaminase / 5-amino-6-(5-phosphoribosylamino)uracil reductase: 114164267, 114167650, 114183162.
3) 5-Amino-6-(5'-phosphoribosylamino)uracil <=> 5-Amino-6-(5'-phospho-D-ribitylamino)uracil. 5-Amino-6-(5'-phospho-D-ribitylamino)uracil + NADP+ <=> 5-Amino-6-(5'-phosphoribosylamino)uracil + NADPH + H+ (R03458, EC 1.1.1.193). Catalysed by diaminohydroxyphosphoribosylaminopyrimidine deaminase / 5-amino-6-(5-phosphoribosylamino)uracil reductase: 114164267, 114167650, 114183162.
4) 5-Amino-6-(5'-phospho-D-ribitylamino)uracil <=> 5-Amino-6-(1-D-ribitylamino)uracil. 5-Amino-6-(5'-phospho-D-ribitylamino)uracil + H2O <=> 5-Amino-6-(1-D-ribitylamino)uracil + Orthophosphate (R07280, EC 3.1.3.104). Catalysed by FMN hydrolase / 5-amino-6-(5-phospho-D-ribitylamino)uracil phosphatase: FHY1 (114184012); 5-amino-6-(5-phospho-D-ribitylamino)uracil phosphatase: 114178895.
5) New starting compound: D-Ribulose 5-phosphate <=> L-3,4-Dihydroxybutan-2-one 4-phosphate. D-Ribulose 5-phosphate <=> L-3,4-Dihydroxybutan-2-one 4-phosphate + Formate (R07281, EC 4.1.99.12). Catalysed by 3,4-dihydroxy 2-butanone 4-phosphate synthase / GTP cyclohydrolase II: 114178695, RIBA3, GCH.
6) 5-Amino-6-(1-D-ribitylamino)uracil + L-3,4-Dihydroxybutan-2-one 4-phosphate <=> 6,7-Dimethyl-8-(D-ribityl)lumazine. 5-Amino-6-(1-D-ribitylamino)uracil + L-3,4-Dihydroxybutan-2-one 4-phosphate <=> 6,7-Dimethyl-8-(D-ribityl)lumazine + 2 H2O + Orthophosphate (R04457, EC 2.5.1.78). Catalysed by 6,7-dimethyl-8-ribityllumazine synthase: COS1 (114175777).
7) 6,7-Dimethyl-8-(D-ribityl)lumazine <=> Riboflavin. 2 6,7-Dimethyl-8-(D-ribityl)lumazine <=> Riboflavin + 5-Amino-6-(1-D-ribitylamino)uracil (R00066, EC 2.5.1.9). Catalysed by riboflavin synthase: 114168401.
8) Riboflavin <=> FMN. ATP + Riboflavin <=> ADP + FMN (R00549, EC 2.7.1.26). Catalysed by riboflavin kinase / FMN hydrolase: FMN/FHY (114179080), 114183516.
9) FMN <=> FAD. ATP + FMN <=> Diphosphate + FAD (R00161, EC 2.7.7.2). Catalysed by FAD synthetase: 114191004.

Reaction sequence 22:
1) L-Leucine <=> 4-Methyl-2-oxopentanoate. L-Leucine + 2-Oxoglutarate <=> 4-Methyl-2-oxopentanoate + L-Glutamate (R01090, EC 2.6.1.42). Catalysed by branched-chain amino acid aminotransferase: 114164385, ATBCAT-5, 114178551, 114179512, 114179851.
2) 4-Methyl-2-oxopentanoate + Enzyme N6-(lipoyl)lysine => [Dihydrolipoyllysine-residue (2-methylpropanoyl)transferase] S-(3-methylbutanoyl)dihydrolipoyllysine. 4-Methyl-2-oxopentanoate + Thiamin diphosphate <=> 3-Methyl-1-hydroxybutyl-ThPP + CO2 (R07601, EC 1.2.4.4). Catalysed by 2-oxoisovalerate dehydrogenase E1 component subunit alpha: 114164677, 114196341; 2-oxoisovalerate dehydrogenase E1 component subunit beta: 114165058. Then: 3-Methyl-1-hydroxybutyl-ThPP + Enzyme N6-(lipoyl)lysine <=> [Dihydrolipoyllysine-residue (2-methylpropanoyl)transferase] S-(3-methylbutanoyl)dihydrolipoyllysine + Thiamin diphosphate (R07602, EC 1.2.4.4). Catalysed by 2-oxoisovalerate dehydrogenase E1 component subunit alpha: 114164677, 114196341; 2-oxoisovalerate dehydrogenase E1 component subunit beta: 114165058.
3) [Dihydrolipoyllysine-residue (2-methylpropanoyl)transferase] S-(3-methylbutanoyl)dihydrolipoyllysine <=> 3-Methylbutanoyl-CoA + Enzyme N6-(dihydrolipoyl)lysine. 3-Methylbutanoyl-CoA + Enzyme N6-(dihydrolipoyl)lysine <=> CoA + [Dihydrolipoyllysine-residue (2-methylpropanoyl)transferase] S-(3-methylbutanoyl)dihydrolipoyllysine (R04097, EC 2.3.1.168). Catalysed by 2-oxoisovalerate dehydrogenase E2 component (dihydrolipoyl transacylase): BCE2 (114178744).
4) Enzyme N6-(dihydrolipoyl)lysine <=> Enzyme N6-(lipoyl)lysine. Reaction R07618 (114175599, FLBR, 114195929), as in step 6 of reaction sequence 8.
5) From the product of step 3: 3-Methylbutanoyl-CoA <=> 3-Methylcrotonyl-CoA. 3-Methylbutanoyl-CoA + FAD <=> 3-Methylcrotonyl-CoA + FADH2 (R04095, EC 1.3.8.4, 1.3.8.7). Catalysed by acyl-CoA dehydrogenase: IBR3; isovaleryl-CoA dehydrogenase: IVD (114169891).
6) 3-Methylcrotonyl-CoA <=> 3-Methylglutaconyl-CoA. ATP + 3-Methylcrotonyl-CoA + HCO3- <=> ADP + Orthophosphate + 3-Methylglutaconyl-CoA (R04138, EC 6.4.1.4). Catalysed by 3-methylcrotonyl-CoA carboxylase alpha subunit: MCCA (114191025); 3-methylcrotonyl-CoA carboxylase beta subunit: MCCB (114177886).
7) 3-Methylglutaconyl-CoA <=> (S)-3-Hydroxy-3-methylglutaryl-CoA. (S)-3-Hydroxy-3-methylglutaryl-CoA <=> 3-Methylglutaconyl-CoA + H2O (R02085, EC 4.2.1.18). Catalysed by methylglutaconyl-CoA hydratase: 114175906.
8) (S)-3-Hydroxy-3-methylglutaryl-CoA <=> Acetoacetate. (S)-3-Hydroxy-3-methylglutaryl-CoA <=> Acetyl-CoA + Acetoacetate (R01360, EC 4.1.3.4). Catalysed by hydroxymethylglutaryl-CoA lyase: 114188835, 114191544, 114193871.

Reaction sequence 23:
1) 1-Phosphatidyl-D-myo-inositol <=> (GlcNAc)1 (Ino-P)1. UDP-N-acetyl-D-glucosamine + 1-Phosphatidyl-D-myo-inositol <=> UDP + G00143 (R05916, EC 2.4.1.198). Catalysed by phosphatidylinositol N-acetylglucosaminyltransferase subunit A: 114177563; phosphatidylinositol N-acetylglucosaminyltransferase subunit H: 114173150; phosphatidylinositol N-acetylglucosaminyltransferase subunit C: SETH1 (114168519); phosphatidylinositol N-acetylglucosaminyltransferase subunit Q: 114186525; phosphatidylinositol N-acetylglucosaminyltransferase subunit P: 114187553, 114188560; dolichol phosphate-mannose biosynthesis regulatory protein: 114176484, 114177654; phosphatidylinositol N-acetylglucosaminyltransferase subunit Y: 114165042.
2) (GlcNAc)1 (Ino-P)1 <=> (GlcN)1 (Ino-P)1. G00143 + H2O <=> G00144 + Acetate (R05917, EC 3.5.1.89). Catalysed by N-acetylglucosaminylphosphatidylinositol deacetylase: 114178631.
3) (GlcN)1 (Ino-P)1 <=> (GlcN)1 (Ino(acyl)-P)1. G00144 + Palmitoyl-CoA <=> G00145 + CoA (R05918, EC 2.3.-.-). Catalysed by glucosaminylphosphatidylinositol acyltransferase: 114179642.
4) (GlcN)1 (Ino(acyl)-P)1 <=> (GlcN)1 (Ino(acyl)-P)1 (Man)1. Dolichyl phosphate D-mannose + G00145 <=> Dolichyl phosphate + G00146 (R05919, EC 2.4.1.-). Catalysed by GPI mannosyltransferase 1 subunit M: PNT1 (114162764); GPI mannosyltransferase 1 subunit X: 114196204.
5) (GlcN)1 (Ino(acyl)-P)1 (Man)1 <=> (GlcN)1 (Ino(acyl)-P)1 (Man)2. G00146 + Dolichyl phosphate D-mannose <=> G13128 + Dolichyl phosphate (R12350, EC 2.4.1.-). Catalysed by GPI mannosyltransferase 2: 114179963.
6) (GlcN)1 (Ino(acyl)-P)1 (Man)2 <=> (GlcN)1 (Ino(acyl)-P)1 (Man)2 (EtN)1 (P)1. G13128 + Phosphatidylethanolamine <=> G00148 + 1,2-Diacyl-sn-glycerol (R12351, EC 2.7.-.-). Catalysed by GPI ethanolamine phosphate transferase 1: 114185529.

The pathway described above: Metabolic pathways - Vigna unguiculata (cowpea)
KEGG pathway vun01100
